Model Exported from COBRA Toolbox (emilpaulitz/PCM): Alanine, aspartate and glutamate metabolism
Organism: an organism or community that the file does not name
20 reactions and 17 genes.

- adenylo-succinate -> Adenosine 5-monophosphate + Fumarate in the chloroplast. N6-(1,2-dicarboxyethyl)AMP AMP-lyase (fumarate-forming) (EC 4.3.2.2), encoded by ATZin9_1G41110 or ATZin9_4G26350.
- N-(L-Arginino)succinate <-> L-Arginine + 2 H+, proton + Fumarate in the chloroplast. 2-(Nomega-L-arginino)succinate arginine-lyase (fumarate-forming) (EC 4.3.2.1), encoded by ATZin9_5G19190.
- NADH + alpha-Ketoglutarate, 2-Oxoglutarate + Glutamine + H+, proton -> NAD+ + 2 Glutamate in the chloroplast. L-glutamate:NAD+ oxidoreductase (transaminating) (EC 1.4.1.14), encoded by ATZin9_5G51920.
- alpha-Ketoglutarate, 2-Oxoglutarate + Aspartate <-> Glutamate + Oxaloacetate in the chloroplast. L-Aspartate:2-oxoglutarate aminotransferase (EC 2.6.1.1), encoded by ATZin9_2G23190 or ATZin9_4G39400.
- Diphosphate, Pyrophosphate + Glutamate + 5-phospho-beta-D-ribosylaminium <-> H2O, water + Glutamine + 5-Phosphoribosyl 1-pyrophosphate in the chloroplast. 5-phosphoribosylamine:diphosphate phospho-alpha-D-ribosyltransferase (glutamate-amidating) (EC 2.4.2.14), encoded by ATZin9_2G17970 or ATZin9_4G42160 or ATZin9_4G46140.
- H2O, water + Glutamine -> Ammonia + Glutamate in the chloroplast. L-glutamine amidohydrolase (EC 1.4.7.1, 2.6.1.85, 6.3.4.2, 6.3.5.5), encoded by ATZin9_2G29380 or ATZin9_2G41300 or ATZin9_5G13010 or ATZin9_5G51920.
- H2O, water + NADP+ + Glutamate <-> NADPH + Ammonia + alpha-Ketoglutarate, 2-Oxoglutarate + H+, proton in the chloroplast. L-glutamate:NADP+ oxidoreductase (deaminating) (EC 1.4.1.13, 1.4.1.3, 1.4.1.4), no gene assigned. Imported from aragem model, gpr from Uniprot
- NADPH + alpha-Ketoglutarate, 2-Oxoglutarate + Glutamine + H+, proton -> NADP+ + 2 Glutamate in the chloroplast. L-glutamate:NADP+ oxidoreductase (transaminating) (EC 1.4.1.13), encoded by ATZin9_5G51920.
- H2O, water + NAD+ + Glutamate <-> NADH + Ammonia + alpha-Ketoglutarate, 2-Oxoglutarate + H+, proton in the chloroplast. L-glutamate:NAD+ oxidoreductase (deaminating) (EC 1.4.1.14, 1.4.1.2, 1.4.1.3), encoded by At5g53460. Imported from aragem model, gpr from Uniprot
- alpha-Ketoglutarate, 2-Oxoglutarate + H+, proton + 4-Aminobutanoate <-> Glutamate + Succinate semialdehyde in the chloroplast. 4-aminobutanoate:2-oxoglutarate aminotransferase (EC 2.6.1.19), no gene assigned. Evidence and GPR from Uniprot or BRENDA
- Glutamate + H+, proton -> CO2, carbon dioxide + 4-Aminobutanoate in the chloroplast. L-glutamate 1-carboxy-lyase (4-aminobutanoate-forming) (EC 4.1.1.15), no gene assigned. Evidence and GPR from Uniprot or BRENDA
- H2O, water + 2 Adenosine 5-triphosphate + CO2, carbon dioxide + Ammonia -> 2 Adenosine 5-diphosphate + Orthophosphate + 3 H+, proton + Carbamoyl phosphate in the chloroplast. carbon-dioxide:ammonia ligase (ADP-forming,carbamate-phosphorylating) (EC 6.3.4.16), encoded by At1g29900. Imported from aragem model, gpr from Uniprot
- H2O, water + NAD+ + Succinate semialdehyde -> NADH + H+, proton + Succinate in the chloroplast. succinate-semialdehyde:NAD+ oxidoreductase (EC 1.2.1.16, 1.2.1.24), no gene assigned. Evidence and GPR from Uniprot or BRENDA
- H2O, water + O2, oxygen + Aspartate -> Ammonia + Hydrogen peroxide + Oxaloacetate in the chloroplast. L-Aspartic acid:oxygen oxidoreductase (deaminating) (EC 1.4.3.16), encoded by ATZin9_5G22570.
- Oxaloacetate + L-Alanine <-> Pyruvate + Aspartate in the chloroplast. Asp aminotransferase (EC 2.6.1.12), encoded by ATZin9_2G23190 or ATZin9_4G39400.
- Adenosine 5-triphosphate + Aspartate + L-Citrulline -> Diphosphate, Pyrophosphate + Adenosine 5-monophosphate + N-(L-Arginino)succinate in the chloroplast. L-Citrulline:L-aspartate ligase (AMP-forming) (EC 6.3.4.5), encoded by ATZin9_4G32250.
- H2O, water + Adenosine 5-triphosphate + Aspartate + Glutamine -> Diphosphate, Pyrophosphate + Adenosine 5-monophosphate + Glutamate + H+, proton + L-Asparagine in the chloroplast. L-aspartate:L-glutamine amido-ligase (AMP-forming) (EC 6.3.5.4), no gene assigned.
- H2O, water + L-Asparagine -> Ammonia + Aspartate in the chloroplast. L-asparagine amidohydrolase (EC 3.5.1.1, 3.5.1.38, 3.5.5.4), no gene assigned. Evidence and GPR from Uniprot or BRENDA
- H2O, water + 2-Oxoglutaramate -> Ammonia + alpha-Ketoglutarate, 2-Oxoglutarate + H+, proton in the chloroplast. 2-oxoglutaramate amidohydrolase (EC 3.5.1.111, 3.5.1.3), encoded by At5g12040. Imported from aragem model, gpr from Uniprot
- H2O, water + 2-Oxosuccinamate -> Ammonia + Oxaloacetate + H+, proton in the chloroplast. 2-oxosuccinamate amidohydrolase (EC 3.5.1.3), encoded by At5g12040. Imported from aragem model, gpr from Uniprot

Genes: ATZin9_5G51920, ATZin9_2G29380, ATZin9_2G41300, ATZin9_5G13010, ATZin9_2G23190, ATZin9_4G39400, ATZin9_5G22570, ATZin9_2G17970, ATZin9_4G42160, ATZin9_4G46140, ATZin9_1G41110, ATZin9_4G26350, ATZin9_5G19190, ATZin9_4G32250, At1g29900, At5g12040, At5g53460